Glycerophospholipid metabolism in Dactylococcopsis salina PCC 8305
Subsystem of KBase model GCF_000317615.1, a genome-scale metabolic model of Dactylococcopsis salina PCC 8305. It holds 43 reactions and 10 genes.
The model file names no subsystems; reactions are grouped by the subsystem or pathway that their identifiers have in BiGG, VMH, KEGG or MetaCyc, so a group may be only a fragment of its pathway.

1. diacylglycerol kinase (n-C14:1), EC 2.7.1.107
   ATP + 1,2-Diacyl-sn-glycerol ditetradec-7-enoyl <=> ADP + 1,2-ditetradec-7-enoyl-sn-glycerol 3-phosphate  (cytosol)
   Genes: DACSA_RS05770

2. CDP-diacylglycerol synthetase (n-C14:1), EC 2.7.7.41
   CTP + 1,2-ditetradec-7-enoyl-sn-glycerol 3-phosphate <=> PPi + H+ + CDP-1,2-ditetradec-7-enoylglycerol  (cytosol)
   Genes: DACSA_RS12500

3. Phosphatidylglycerol synthase (n-C14:1), EC 2.7.8.5
   Glycerol-3-phosphate + CDP-1,2-ditetradec-7-enoylglycerol <=> CMP + Phosphatidylglycerophosphate ditetradec-7-enoyl  (cytosol)
   Genes: DACSA_RS00985

4. Glycerophosphodiester phosphodiesterase (Glycerophosphoglycerol), EC 3.1.4.46
   H2O + Glycerophosphoglycerol => H+ + Glycerol-3-phosphate + Glycerol  (cytosol)
   Genes: DACSA_RS05430 and DACSA_RS02715

5. sn-Glycerol-3-phosphate:NADP+ 2-oxidoreductase, EC 1.1.1.94
   NADP + Glycerol-3-phosphate <=> NADPH + H+ + Glycerone-phosphate  (cytosol)
   Genes: DACSA_RS00500

6. sn-Glycerol-3-phosphate:NAD+ 2-oxidoreductase, EC 1.1.1.8, 1.1.1.94
   NAD + Glycerol-3-phosphate <=> NADH + H+ + Glycerone-phosphate  (cytosol)
   Genes: DACSA_RS00500

7. glycerol-3-phosphate acyltransferase (C18:0), EC 2.3.1.15
   H+ + Glycerol-3-phosphate + Octadecanoyl-ACP => ACP + 1-octadecanoyl-sn-glycerol 3-phosphate  (cytosol)
   Genes: DACSA_RS00980 and DACSA_RS16175

8. 1-octadecanoyl-sn-glycerol 3-phosphate O-acyltransferase (n-C18:0), EC 2.3.1.51
   2 H+ + Octadecanoyl-ACP + 1-octadecanoyl-sn-glycerol 3-phosphate => ACP + 1,2-dioctadecanoyl-sn-glycerol 3-phosphate  (cytosol)
   Genes: DACSA_RS06460 and DACSA_RS06990

9. CDP-diacylglycerol synthetase (n-C18:0), EC 2.7.7.41
   CTP + 1,2-dioctadecanoyl-sn-glycerol 3-phosphate <=> PPi + H+ + CDP-1,2-dioctadecanoylglycerol  (cytosol)
   Genes: DACSA_RS12500

10. Phosphatidylglycerol synthase (n-C18:0), EC 2.7.8.5
   Glycerol-3-phosphate + CDP-1,2-dioctadecanoylglycerol <=> CMP + Phosphatidylglycerophosphate dioctadecanoyl  (cytosol)
   Genes: DACSA_RS00985

11. phosphatidylglycerol phosphate phosphatase (n-C18:0), EC 3.1.3.27
   H2O + Phosphatidylglycerophosphate dioctadecanoyl => Phosphate + H+ + Phosphatidylglycerol dioctadecanoyl  (cytosol)

12. Phosphatidylserine syntase (n-C18:0), EC 2.7.8.8
   L-Serine + CDP-1,2-dioctadecanoylglycerol => CMP + 2 H+ + phosphatidylserine dioctadecanoyl  (cytosol)

13. Phosphatidylserine decarboxylase (n-C18:0), EC 4.1.1.65
   2 H+ + phosphatidylserine dioctadecanoyl => CO2 + phosphatidylethanolamine dioctadecanoyl  (cytosol)

14. diacylglycerol kinase (n-C18:0), EC 2.7.1.107
   ATP + 1,2-Diacyl-sn-glycerol dioctadecanoyl <=> ADP + 1,2-dioctadecanoyl-sn-glycerol 3-phosphate  (cytosol)
   Genes: DACSA_RS05770

15. Phosphatidylglycerol synthase (n-C16:0), EC 2.7.8.5
   Glycerol-3-phosphate + CDP-1,2-dihexadecanoylglycerol <=> CMP + Phosphatidylglycerophosphate dihexadecanoyl  (cytosol)
   Genes: DACSA_RS00985

16. Phosphatidylglycerol synthase (n-C18:1), EC 2.7.8.5
   Glycerol-3-phosphate + CDP-1,2-dioctadec-11-enoylglycerol <=> CMP + Phosphatidylglycerophosphate dioctadec-11-enoyl  (cytosol)
   Genes: DACSA_RS00985

17. glycerol-3-phosphate acyltransferase (C12:0), EC 2.3.1.15
   Glycerol-3-phosphate + Dodecanoyl-ACP => ACP + 1-dodecanoyl-sn-glycerol 3-phosphate  (cytosol)
   Genes: DACSA_RS00980 and DACSA_RS16175

18. 1-tetradecanoyl-sn-glycerol 3-phosphate O-acyltransferase (n-C12:0), EC 2.3.1.51
   H+ + Dodecanoyl-ACP + 1-dodecanoyl-sn-glycerol 3-phosphate => ACP + 1,2-didodecanoyl-sn-glycerol 3-phosphate  (cytosol)
   Genes: DACSA_RS06460 and DACSA_RS06990

19. CDP-diacylglycerol synthetase (n-C12:0), EC 2.7.7.41
   CTP + 1,2-didodecanoyl-sn-glycerol 3-phosphate <=> PPi + H+ + CDP-1,2-didodecanoylglycerol  (cytosol)
   Genes: DACSA_RS12500

20. Phosphatidylglycerol synthase (n-C12:0), EC 2.7.8.5
   Glycerol-3-phosphate + CDP-1,2-didodecanoylglycerol <=> CMP + Phosphatidylglycerophosphate didodecanoyl  (cytosol)
   Genes: DACSA_RS00985

21. diacylglycerol kinase (n-C12:0), EC 2.7.1.107
   ATP + 1,2-Diacyl-sn-glycerol didodecanoyl <=> ADP + 1,2-didodecanoyl-sn-glycerol 3-phosphate  (cytosol)
   Genes: DACSA_RS05770

22. glycerol-3-phosphate acyltransferase (C14:0), EC 2.3.1.15
   Glycerol-3-phosphate + Myristoyl-ACP => ACP + 1-tetradecanoyl-sn-glycerol 3-phosphate  (cytosol)
   Genes: DACSA_RS00980 and DACSA_RS16175

23. 1-tetradecanoyl-sn-glycerol 3-phosphate O-acyltransferase (n-C14:0), EC 2.3.1.51
   H+ + Myristoyl-ACP + 1-tetradecanoyl-sn-glycerol 3-phosphate => ACP + 1,2-ditetradecanoyl-sn-glycerol 3-phosphate  (cytosol)
   Genes: DACSA_RS06460 and DACSA_RS06990

24. CDP-diacylglycerol synthetase (n-C14:0), EC 2.7.7.41
   CTP + 1,2-ditetradecanoyl-sn-glycerol 3-phosphate <=> PPi + H+ + CDP-1,2-ditetradecanoylglycerol  (cytosol)
   Genes: DACSA_RS12500

25. Phosphatidylglycerol synthase (n-C14:0), EC 2.7.8.5
   Glycerol-3-phosphate + CDP-1,2-ditetradecanoylglycerol <=> CMP + Phosphatidylglycerophosphate ditetradecanoyl  (cytosol)
   Genes: DACSA_RS00985

26. diacylglycerol kinase (n-C14:0), EC 2.7.1.107
   ATP + 1,2-Diacyl-sn-glycerol ditetradecanoyl <=> ADP + 1,2-ditetradecanoyl-sn-glycerol 3-phosphate  (cytosol)
   Genes: DACSA_RS05770

27. glycerol-3-phosphate acyltransferase (C18:1), EC 2.3.1.15
   2 H+ + Glycerol-3-phosphate + Octadecenoyl-ACP => ACP + 1-octadec-11-enoyl-sn-glycerol 3-phosphate  (cytosol)
   Genes: DACSA_RS00980 and DACSA_RS16175

28. 1-octadec-7-enoyl-sn-glycerol 3-phosphate O-acyltransferase (n-C18:1), EC 2.3.1.51
   H+ + Octadecenoyl-ACP + 1-octadec-11-enoyl-sn-glycerol 3-phosphate => ACP + 1,2-dioctadec-11-enoyl-sn-glycerol 3-phosphate  (cytosol)
   Genes: DACSA_RS06460 and DACSA_RS06990

29. diacylglycerol kinase (n-C18:1), EC 2.7.1.107
   ATP + 1,2-Diacyl-sn-glycerol dioctadec-11-enoyl <=> ADP + 1,2-dioctadec-11-enoyl-sn-glycerol 3-phosphate  (cytosol)
   Genes: DACSA_RS05770

30. CDP-diacylglycerol synthetase (n-C18:1), EC 2.7.7.41
   CTP + 1,2-dioctadec-11-enoyl-sn-glycerol 3-phosphate <=> PPi + H+ + CDP-1,2-dioctadec-11-enoylglycerol  (cytosol)
   Genes: DACSA_RS12500

31. glycerol-3-phosphate acyltransferase (C14:1), EC 2.3.1.15
   2 H+ + Glycerol-3-phosphate + Tetradecenoyl-ACP => ACP + 1-tetradec-7-enoyl-sn-glycerol 3-phosphate  (cytosol)
   Genes: DACSA_RS00980 and DACSA_RS16175

32. 1-tetradec-7-enoyl-sn-glycerol 3-phosphate O-acyltransferase (n-C14:1), EC 2.3.1.51
   H+ + Tetradecenoyl-ACP + 1-tetradec-7-enoyl-sn-glycerol 3-phosphate => ACP + 1,2-ditetradec-7-enoyl-sn-glycerol 3-phosphate  (cytosol)
   Genes: DACSA_RS06460 and DACSA_RS06990

33. glycerol-3-phosphate acyltransferase (C16:1), EC 2.3.1.15
   2 H+ + Glycerol-3-phosphate + Hexadecenoyl-ACP => ACP + 1-hexadec-9-enoyl-sn-glycerol 3-phosphate  (cytosol)
   Genes: DACSA_RS00980 and DACSA_RS16175

34. 1-hexadec-7-enoyl-sn-glycerol 3-phosphate O-acyltransferase (n-C16:1), EC 2.3.1.51
   H+ + Hexadecenoyl-ACP + 1-hexadec-9-enoyl-sn-glycerol 3-phosphate => ACP + 1,2-dihexadec-9-enoyl-sn-glycerol 3-phosphate  (cytosol)
   Genes: DACSA_RS06460 and DACSA_RS06990

35. CDP-diacylglycerol synthetase (n-C16:1), EC 2.7.7.41
   CTP + 1,2-dihexadec-9-enoyl-sn-glycerol 3-phosphate <=> PPi + H+ + CDP-1,2-dihexadec-9-enoylglycerol  (cytosol)
   Genes: DACSA_RS12500

36. Phosphatidylglycerol synthase (n-C16:1), EC 2.7.8.5
   Glycerol-3-phosphate + CDP-1,2-dihexadec-9-enoylglycerol <=> CMP + Phosphatidylglycerophosphate dihexadec-9-enoyl  (cytosol)
   Genes: DACSA_RS00985

37. diacylglycerol kinase (n-C16:1), EC 2.7.1.107
   ATP + 1,2-Diacyl-sn-glycerol dihexadec-9-enoyl <=> ADP + 1,2-dihexadec-9-enoyl-sn-glycerol 3-phosphate  (cytosol)
   Genes: DACSA_RS05770

38. glycerol-3-phosphate acyltransferase (C16:0), EC 2.3.1.15
   2 H+ + Glycerol-3-phosphate + Palmitoyl-ACP => ACP + 1-hexadecanoyl-sn-glycerol 3-phosphate  (cytosol)
   Genes: DACSA_RS00980 and DACSA_RS16175

39. 1-hexadecanoyl-sn-glycerol 3-phosphate O-acyltransferase (n-C16:0), EC 2.3.1.51
   H+ + Palmitoyl-ACP + 1-hexadecanoyl-sn-glycerol 3-phosphate => ACP + 1,2-dihexadecanoyl-sn-glycerol 3-phosphate  (cytosol)
   Genes: DACSA_RS06460 and DACSA_RS06990

40. diacylglycerol kinase (n-C16:0), EC 2.7.1.107
   ATP + 1,2-Diacyl-sn-glycerol dihexadecanoyl <=> ADP + 1,2-dihexadecanoyl-sn-glycerol 3-phosphate  (cytosol)
   Genes: DACSA_RS05770

41. CDP-diacylglycerol synthetase (n-C16:0), EC 2.7.7.41
   CTP + 1,2-dihexadecanoyl-sn-glycerol 3-phosphate <=> PPi + H+ + CDP-1,2-dihexadecanoylglycerol  (cytosol)
   Genes: DACSA_RS12500

42. sn-Glycero-3-phosphocholine glycerophosphohydrolase, EC 3.1.4.2, 3.1.4.46
   H2O + Glycerophosphocholine => H+ + Glycerol-3-phosphate + Choline  (cytosol)
   Genes: DACSA_RS05430 and DACSA_RS02715

43. sn-Glycero-3-phosphoethanolamine glycerophosphohydrolase, EC 3.1.4.2, 3.1.4.46
   H2O + Glycerophosphoethanolamine => H+ + Glycerol-3-phosphate + Aminoethanol  (cytosol)
   Genes: DACSA_RS05430 and DACSA_RS02715

Genes: DACSA_RS06460, DACSA_RS06990, DACSA_RS05770, DACSA_RS12500, DACSA_RS05430, DACSA_RS02715, DACSA_RS00500, DACSA_RS00980, DACSA_RS16175, DACSA_RS00985